AGORA 1.03 Fusobacterium sp. 4_8: Terpenoid backbone biosynthesis
Organism: Fusobacterium sp. 4_8
14 reactions and 12 genes.

reaction | equation | compartment | EC | gene rule | PMID
DXPS: 1-deoxy-D-xylulose 5-phosphate synthase | Glyceraldehyde 3-phosphate + H+ + pyruvate → CO2 + 1-deoxy-D-xylulose 5-phosphate | cytosol | 2.2.1.7 | 469607.5.peg.831 or 469607.5.peg.1787 | -
DXPRIr: 1-deoxy-D-xylulose reductoisomerase, reversible | 1-deoxy-D-xylulose 5-phosphate + H+ + NADPH ⇌ 2-C-methyl-D-erythritol 4-phosphate + NADP+ | cytosol | - | 469607.5.peg.709 | -
MEPCT: 2-C-methyl-D-erythritol 4-phosphate cytidylyltransferase | 2-C-methyl-D-erythritol 4-phosphate + CTP + H+ → 4-(cytidine 5-diphospho)-2-C-methyl-D-erythritol + Diphosphate | cytosol | 2.7.7.60 | 469607.5.peg.1921 or 469607.5.peg.1922 | -
CDPMEK: 4-(cytidine 5-diphospho)-2-C-methyl-D-erythritol kinase | 4-(cytidine 5-diphospho)-2-C-methyl-D-erythritol + ATP → 2-phospho-4-(cytidine 5-diphospho)-2-C-methyl-D-erythritol + ADP + H+ | cytosol | 2.7.1.148 | 469607.5.peg.2117 or 469607.5.peg.2118 | -
MECDPS: 2-C-methyl-D-erythritol 2,4-cyclodiphosphate synthase | 2-phospho-4-(cytidine 5-diphospho)-2-C-methyl-D-erythritol → 2-C-methyl-D-erythritol 2,4-cyclodiphosphate + CMP | cytosol | 4.6.1.12 | 469607.5.peg.149 | -
MECDPDH2: 2C-methyl-D-erythritol 2,4 cyclodiphosphate dehydratase | 2-C-methyl-D-erythritol 2,4-cyclodiphosphate + NADH → 1-hydroxy-2-methyl-2-(E)-butenyl 4-diphosphate + H2O + NAD+ | cytosol | - | 469607.5.peg.1525 | -
DMPPS: 1-hydroxy-2-methyl-2-(E)-butenyl 4-diphosphate reductase (dmpp) | 1-hydroxy-2-methyl-2-(E)-butenyl 4-diphosphate + H+ + NADH → Dimethylallyl diphosphate + H2O + NAD+ | cytosol | 1.17.1.2 | 469607.5.peg.158 or 469607.5.peg.157 | -
DMPPS2r: 4-hydroxy-3-methylbut-2-enyl diphosphate reductase (NADP), reversible | 1-hydroxy-2-methyl-2-(E)-butenyl 4-diphosphate + H+ + NADPH ⇌ Dimethylallyl diphosphate + H2O + NADP+ | cytosol | - | 469607.5.peg.158 or 469607.5.peg.157 | -
IPDPS: 1-hydroxy-2-methyl-2-(E)-butenyl 4-diphosphate reductase (ipdp) | 1-hydroxy-2-methyl-2-(E)-butenyl 4-diphosphate + H+ + NADH → H2O + Isopentenyl diphosphate + NAD+ | cytosol | 1.17.1.2 | 469607.5.peg.158 or 469607.5.peg.157 | -
GGTT: geranylgeranyltranstransferase | 2-trans,6-trans,10-trans-geranylgeranyl diphosphate(3-) + Isopentenyl diphosphate → all-trans-Pentaprenyl diphosphate + Diphosphate | cytosol | 2.5.1.81 | 469607.5.peg.608 | -
PPTT: trans-pentaprenyltranstransferase | Isopentenyl diphosphate + all-trans-Pentaprenyl diphosphate → all-trans-Hexaprenyl diphosphate + Diphosphate | cytosol | 2.5.1.- | 469607.5.peg.608 | -
HEXTT: trans-hexaprenyltranstransferase | all-trans-Hexaprenyl diphosphate + Isopentenyl diphosphate → all-trans-Heptaprenyl diphosphate + Diphosphate | cytosol | 2.5.1.- | 469607.5.peg.608 | -
HETT: all-trans-Heptaprenyltransferase | all-trans-Heptaprenyl diphosphate + Isopentenyl diphosphate → all-trans-Octaprenyl diphosphate + Diphosphate | cytosol | - | - | -
IPDPS2: isopentenyl-diphosphateNAD(P)+ oxidoreductase | 1-hydroxy-2-methyl-2-(E)-butenyl 4-diphosphate + H+ + NADPH → H2O + Isopentenyl diphosphate + NADP+ | cytosol | - | 469607.5.peg.158 or 469607.5.peg.157 | -